AGORA2 Bacillus cereus Rock3 42: O-glycan degradation
Organism: Bacillus cereus Rock3 42
4 reactions and 1 gene.

1. GD1b synthase (GD1BS)
   CMP-N-acetyl-beta-neuraminate(2-) + ganglioside GM1 <-> CMP + GD1b + H+  (cytosol)
   Genes: BCERE0021_RS19820

2. GD2 synthase (GD2S)
   N-Acetyl-D-galactosaminyl-1,4-beta-N-acetylneuraminyl-2,3-alpha-D- galactosyl-1,4-beta-D-glucosylceramide + CMP-N-acetyl-beta-neuraminate(2-) <-> CMP + GD2 + H+  (cytosol)
   Genes: BCERE0021_RS19820

3. GQ1 synthase (GQ1S)
   CMP-N-acetyl-beta-neuraminate(2-) + GT1a <-> CMP + GQ1 + H+  (cytosol)
   Genes: BCERE0021_RS19820

4. GT1b synthase (GT1BS)
   CMP-N-acetyl-beta-neuraminate(2-) + N-acetylneuraminosyl-D-galactosyl-N-acetyl-D-galactosaminyl-(N-acetylneuraminosyl)-D-galactosyl-D-glucosylceramide dianion <-> CMP + GT1b + H+  (cytosol)
   Genes: BCERE0021_RS19820